S73_minglc_871_04-11-2021 (andreas-wagner-uzh/community-assembly-2022): Primary bile acid biosynthesis
Organism: an organism or community that the file does not name
6 reactions.
The model file names no subsystems; reactions are grouped by the subsystem or pathway that their identifiers have in BiGG, VMH, KEGG or MetaCyc, so a group may be only a fragment of its pathway.

1. choloyl-CoA hydrolase
   H2O + Choloyl-CoA <-> CoA + Cholate  (cytosol)

2. Taurocholate amidohydrolase
   H2O + Taurocholate -> taur + Cholate  (cytosol)

3. Choloyl-CoA:glycine N-choloyltransferase
   Glycine + Choloyl-CoA -> CoA + Glycocholate  (cytosol)

4. Glycochenodeoxycholate amidohydrolase
   H2O + Chenodeoxyglycocholate -> Glycine + Chenodeoxycholate  (cytosol)

5. 3alpha,7alpha-dihydroxy-5beta-cholanoyl-CoA:glycineN-choloyltransferase
   Glycine + Chenodeoxycholoyl-CoA -> CoA + Chenodeoxyglycocholate  (cytosol)

6. chenodeoxycholoyl-CoA hydrolase
   CoA + Chenodeoxycholate <-> H2O + Chenodeoxycholoyl-CoA  (cytosol)